A KEGG organism pathway
Organism: Escherichia coli clone D i14 (Prokaryotes > Bacteria > Enterobacteria > Escherichia)
Projected from a reference pathway through KEGG orthologs, so not all of it need apply to this organism.

Genes
  mfd (i14_1269): transcription-repair coupling factor [K03723; EC 5.6.2.4]
  uvrA (i14_4632): excinuclease ABC subunit A [K03701]
  uvrB (i14_0826): excinuclease ABC subunit B [K03702]
  uvrC (i14_2142): excinuclease ABC subunit C [K03703]
  uvrD (i14_4327): DNA-dependent helicase II [K03657; EC 5.6.2.4]
  xni (i14_4402): exonuclease IX [K02335; EC 2.7.7.7]
  ligA (i14_2743): NAD-dependent DNA ligase LigA [K01972; EC 6.5.1.2]
  ligB (i14_4133): NAD-dependent DNA ligase LigB [K01972; EC 6.5.1.2]

Name of this pathway: Nucleotide excision repair - Escherichia coli clone D i14
KEGG pathway elc03420
Class: Genetic Information Processing > Replication and repair
